One subsystem of GCA_002925905.1 (dienerlab/2026_strain_course), a genome-scale metabolic model of an organism or community that the file does not name: 4 reactions and 3 genes.

reaction | equation | compartment | EC | gene rule | PMID
UDP-N-acetyl-beta-D-mannosaminouronate:lipopolysaccharide N-acetyl-beta-D-mannosaminouronoyltransferase | UDP-N-acetyl-beta-D-mannosaminouronate + LPS => UDP + N-Acetyl-beta-D-mannosaminouronosyl-1,4-lipopolysaccharide | cytosol | 2.4.1.180 | PRDB01000001_1_409 | -
UDP-N-acetyl-D-glucosamine:undecaprenyl-phosphate N-acetyl-D-glucosamine phosphotransferase | UDP-N-acetylglucosamine + Undecaprenylphosphate <=> UMP + Undecaprenyl diphospho N-acetyl-glucosamine | cytosol | 2.7.8.33 | PRDB01000001_1_400 | -
UDP-N-acetyl-D-mannosaminuronic acid transferase | UDP-N-acetyl-D-mannosaminouronate + Undecaprenyl diphospho N-acetyl-glucosamine <=> UDP + Undecaprenyl-diphospho-N-acetylglucosamine-N-acetylmannosaminuronate | cytosol | 2.4.1.180 | PRDB01000001_1_409 | -
dTDP-N-4-acetamido-4,6-dideoxy-D-galactose transferase | dTDP-4-acetamido-4,6-dideoxy-D-galactose + Undecaprenyl-diphospho-N-acetylglucosamine-N-acetylmannosaminuronate <=> dTDP + Undecaprenyl-diphospho N-acetylglucosamine-N-acetylmannosaminuronate-N-acetamido-4,6-dideoxy-D-galactose | cytosol | 2.4.1.325 | PRDB01000001_1_407 | -

Subsystem: enterobacterial common antigen biosynthesis